Anaplerotic Reactions in Bacillus subtilis subsp. subtilis str. 168
Subsystem of mh1_transposed_filled_constrained (YahyaFarooqi/AntiGEM), a genome-scale metabolic model of Bacillus subtilis subsp. subtilis str. 168. It holds 3 reactions and 3 genes.
The model file names no subsystems; reactions are grouped by the subsystem or pathway that their identifiers have in BiGG, VMH, KEGG or MetaCyc, so a group may be only a fragment of its pathway.

1. Malic enzyme (NADP) (ME2), EC 1.1.1.40
   L-Malate + NADP+ => CO2 + NADPH + Pyruvate  (cytosol)
   Genes: maeB
   Rhea 18255, 18256; KEGG R00216; MetaNetX MNXR101443

2. Inorganic diphosphatase (PPA), EC 3.6.1.1
   H2O + Diphosphate => H+ + 2 Phosphate  (cytosol)
   Genes: ppaC
   Rhea 24577, 24576; KEGG R00004; MetaNetX MNXR100808

3. Phosphoenolpyruvate carboxykinase (PPCK), EC 4.1.1.49
   ATP + Oxaloacetate => ADP + CO2 + Phosphoenolpyruvate  (cytosol)
   Genes: pckA
   Rhea 18620, 18618; KEGG R00341; MetaNetX MNXR103099

Genes: maeB, ppaC, pckA